16bestgem Ectocarpus sp7: molybdopterin biosynthesis
Organism: Ectocarpus
6 reactions and 11 genes.

1. GTP 8,9-lyase (cyclic pyranopterin monophosphate-forming)
   S-adenosyl-L-methionine + GTP + a reduced two electron carrier -> 5'-deoxyadenosine + an oxidized electron carrier + H+ + (8S)-3',8-cyclo-7,8-dihydroguanosine 5'-triphosphate + L-methionine  (cytosol)
   Genes: (Ec_27_004910_1) or (Ec_21_001800_1)

2. RXN-17809
   (8S)-3',8-cyclo-7,8-dihydroguanosine 5'-triphosphate -> cyclic pyranopterin phosphate + diphosphate  (cytosol)
   Genes: (Ec_21_001800_1) or (Ec_27_004910_1)

3. MPT synthase
   cyclic pyranopterin phosphate + 2 a thiocarboxylated + H2O -> molybdopterin + 2 a small subunit of molybdopterin synthase + 4 H+  (cytosol)
   Genes: Ec_11_005720_1

4. ATP:molybdopterin-synthase adenylyltransferase
   a small subunit of molybdopterin synthase + ATP + H+ -> a carboxy-adenylated + diphosphate  (cytosol)
   Genes: (Ec_22_001380_1) or (Ec_09_000960_1) or (Ec_22_001380_1 and Ec_09_000960_1)

5. Cnx5 (gene name)
   a carboxy-adenylated + a [molybdopterin synthase sulfurtransferase]-S-sulfanyl-L-cysteine + a reduced two electron carrier -> a thiocarboxylated + a [molybdopterin synthase sulfurtransferase]-L-cysteine + AMP + an oxidized electron carrier + H+  (cytosol)
   Genes: (Ec_22_001380_1) or (Ec_09_000960_1) or (Ec_22_001380_1 and Ec_09_000960_1)

6. IscS
   L-cysteine + a [molybdopterin synthase sulfurtransferase]-L-cysteine -> L-alanine + a [molybdopterin synthase sulfurtransferase]-S-sulfanyl-L-cysteine  (cytosol)
   Genes: (Ec_03_004780_1 and Ec_08_005030_1) or (Ec_21_003740_1) or (Ec_22_000950_1) or (Ec_21_005640_1) or (Ec_03_004780_1) or (Ec_08_005030_1) or (Ec_06_001010_1)

Genes: Ec_22_001380_1, Ec_09_000960_1, Ec_21_001800_1, Ec_27_004910_1, Ec_03_004780_1, Ec_08_005030_1, Ec_21_003740_1, Ec_22_000950_1, Ec_21_005640_1, Ec_06_001010_1, Ec_11_005720_1